Pathway: Alanine, aspartate and glutamate metabolism - Campylobacter jejuni RM1221
KEGG pathway cjr00250
Organism: Campylobacter jejuni RM1221 (Prokaryotes > Bacteria > Campylobacterota > Campylobacter)
Projected from a reference pathway through KEGG orthologs, so not all of it need apply to this organism.
Class: Metabolism > Amino acid metabolism

## Reactions
- L-Glutamate <=> Ammonia + 2-Oxoglutarate. L-Glutamate + NADP+ + H2O <=> 2-Oxoglutarate + Ammonia + NADPH + H+ (R00248, EC 1.4.1.13). Catalysed by glutamate synthase (NADPH) large chain: gltB (CJE0007); glutamate synthase (NADPH) small chain: gltD (CJE0008).
- L-Glutamine + 2-Oxoglutarate => L-Glutamate. 2 L-Glutamate + NADP+ <=> L-Glutamine + 2-Oxoglutarate + NADPH + H+ (R00114, EC 1.4.1.13). Catalysed by glutamate synthase (NADPH) large chain: gltB; glutamate synthase (NADPH) small chain: gltD.
- L-Glutamate => L-Glutamine. ATP + L-Glutamate + Ammonia <=> ADP + Orthophosphate + L-Glutamine (R00253, EC 6.3.1.2). Catalysed by glutamine synthetase: glnA (CJE0798).
- L-Glutamine => Ammonia + L-Glutamate. L-Glutamine + H2O <=> L-Glutamate + Ammonia (R00256, EC 3.5.1.2, 6.3.5.5). Catalysed by carbamoyl-phosphate synthase large subunit: carB (CJE0327); carbamoyl-phosphate synthase small subunit: carA (CJE1667); phosphoribosylformylglycinamidine synthase subunit PurQ / glutaminase: purQ (CJE0621).
- L-Glutamine => Carbamoyl phosphate. 2 ATP + L-Glutamine + HCO3- + H2O <=> 2 ADP + Orthophosphate + L-Glutamate + Carbamoyl phosphate (R00575, EC 6.3.5.5). Catalysed by carbamoyl-phosphate synthase large subunit: carB; carbamoyl-phosphate synthase small subunit: carA.
- L-Glutamine => D-Glucosamine 6-phosphate. L-Glutamine + D-Fructose 6-phosphate <=> L-Glutamate + D-Glucosamine 6-phosphate (R00768, EC 2.6.1.16). Catalysed by glutamine---fructose-6-phosphate transaminase (isomerizing): glmS (CJE1558).
- L-Glutamine => 5-Phosphoribosylamine. 5-Phosphoribosylamine + Diphosphate + L-Glutamate <=> L-Glutamine + 5-Phospho-alpha-D-ribose 1-diphosphate + H2O (R01072, EC 2.4.2.14). Catalysed by amidophosphoribosyltransferase: purF (CJE0189).
- (S)-1-Pyrroline-5-carboxylate <=> L-Glutamate. (S)-1-Pyrroline-5-carboxylate + NAD+ + 2 H2O <=> L-Glutamate + NADH + H+ (R00707, EC 1.2.1.88). Catalysed by RHH-type transcriptional regulator, proline utilization regulon repressor / proline dehydrogenase / delta 1-pyrroline-5-carboxylate dehydrogenase: CJE1676.
- (S)-1-Pyrroline-5-carboxylate <=> L-Glutamate. (S)-1-Pyrroline-5-carboxylate + NADP+ + 2 H2O <=> L-Glutamate + NADPH + H+ (R00708, EC 1.2.1.88). Catalysed by RHH-type transcriptional regulator, proline utilization regulon repressor / proline dehydrogenase / delta 1-pyrroline-5-carboxylate dehydrogenase: CJE1676.
- L-Aspartate <=> Oxaloacetate. L-Aspartate + 2-Oxoglutarate <=> Oxaloacetate + L-Glutamate (R00355, EC 2.6.1.1). Catalysed by aspartate aminotransferase: aspC (CJE0853).
- L-Asparagine => L-Aspartate. L-Asparagine + H2O <=> L-Aspartate + Ammonia (R00485, EC 3.5.1.1). Catalysed by L-asparaginase: ansA (CJE0029).
- L-Aspartate => Fumarate. L-Aspartate <=> Fumarate + Ammonia (R00490, EC 4.3.1.1). Catalysed by aspartate ammonia-lyase: aspA (CJE0082).
- L-Aspartate <=> D-Aspartate (R00491, EC 5.1.1.13). Catalysed by aspartate racemase: CJE0080.
- L-Aspartate => N6-(1,2-Dicarboxyethyl)-AMP. GTP + IMP + L-Aspartate <=> GDP + Orthophosphate + N6-(1,2-Dicarboxyethyl)-AMP (R01135, EC 6.3.4.4). Catalysed by adenylosuccinate synthase: purA (CJE1671).
- N6-(1,2-Dicarboxyethyl)-AMP => Fumarate. N6-(1,2-Dicarboxyethyl)-AMP <=> Fumarate + AMP (R01083, EC 4.3.2.2). Catalysed by adenylosuccinate lyase: purB-1 (CJE0023).
- L-Aspartate => N-Carbamoyl-L-aspartate. Carbamoyl phosphate + L-Aspartate <=> Orthophosphate + N-Carbamoyl-L-aspartate (R01397, EC 2.1.3.2). Catalysed by aspartate carbamoyltransferase catalytic subunit: pyrB (CJE1241).
- L-Aspartate => N-(L-Arginino)succinate. ATP + L-Citrulline + L-Aspartate <=> AMP + Diphosphate + N-(L-Arginino)succinate (R01954, EC 6.3.4.5). Catalysed by argininosuccinate synthase: argG (CJE0767).
- N-(L-Arginino)succinate => Fumarate. N-(L-Arginino)succinate <=> Fumarate + L-Arginine (R01086, EC 4.3.2.1). Catalysed by argininosuccinate lyase: argH (CJE1009).
